# Metabolic pathways - Streptomyces chromofuscus (part 7 of 9)
KEGG pathway schf01100
Organism: Streptomyces chromofuscus (Prokaryotes > Bacteria > Actinomycetota > Streptomyces)
The steps and any description are KEGG's general ones. This genome's genes are matched to them by orthology.
Only part of this genome's gene assignments is listed here.

Further reactions
- L-Phenylalanine <=> 2-Phenylacetamide. L-Phenylalanine + Oxygen <=> 2-Phenylacetamide + CO2 (R00698, EC 1.11.1.21). Catalysed by catalase-peroxidase: katG (IPT68_31870).
- L-Tyrosine + 3,4-Dihydroxy-L-phenylalanine <=> Dopaquinone. 3,4-Dihydroxy-L-phenylalanine + L-Tyrosine + Oxygen <=> Dopaquinone + 3,4-Dihydroxy-L-phenylalanine + H2O (R02078, EC 1.14.18.1). Catalysed by tyrosinase: IPT68_03030, IPT68_13135.
- Mandelonitrile <=> Prunasin. Prunasin + H2O <=> Mandelonitrile + D-Glucose (R02558, EC 3.2.1.21). Catalysed by beta-glucosidase: IPT68_11470; beta-glucosidase: IPT68_00985, IPT68_12145, IPT68_13700, IPT68_31035.
- Prunasin <=> Amygdalin. Prunasin + D-Glucose <=> Amygdalin + H2O (R02985, EC 3.2.1.21). Catalysed by beta-glucosidase: IPT68_11470; beta-glucosidase: IPT68_00985, IPT68_12145, IPT68_13700, IPT68_31035.
- Quercetin <=> Isoquercitrin. Isoquercitrin + H2O <=> Quercetin + beta-D-Glucose (R13065, EC 3.2.1.21). Catalysed by beta-glucosidase: IPT68_11470; beta-glucosidase: IPT68_00985, IPT68_12145, IPT68_13700, IPT68_31035.
- 4-Coumaryl alcohol <=> p-Hydroxyphenyl lignin (R04007, EC 1.11.1.21). Catalysed by catalase-peroxidase: katG.
- Coniferyl alcohol <=> Guaiacyl lignin (R02596, EC 1.11.1.21). Catalysed by catalase-peroxidase: katG.
- Sinapyl alcohol <=> Syringyl lignin (R03919, EC 1.11.1.21). Catalysed by catalase-peroxidase: katG.
- Itaconate <=> Itaconyl-CoA. ATP + Itaconate + CoA <=> ADP + Orthophosphate + Itaconyl-CoA (R02404, EC 6.2.1.5). Catalysed by succinyl-CoA synthetase alpha subunit: sucD; succinyl-CoA synthetase beta subunit: sucC.
- Itaconate <=> Itaconyl-CoA. Succinyl-CoA + Itaconate <=> Succinate + Itaconyl-CoA (R02407, EC 2.8.3.-). Catalysed by itaconate CoA-transferase: IPT68_07755.
- 2-Deoxy-5-keto-D-gluconic acid 6-phosphate <=> 2-Deoxy-5-keto-D-gluconic acid. 2-Deoxy-5-keto-D-gluconic acid + ATP <=> 2-Deoxy-5-keto-D-gluconic acid 6-phosphate + ADP (R05661, EC 2.7.1.92). Catalysed by 5-dehydro-2-deoxygluconokinase: iolC (IPT68_13295).
- D-Fructose 6-phosphate <=> D-Fructose 1,6-bisphosphate. Diphosphate + D-Fructose 6-phosphate <=> Orthophosphate + D-Fructose 1,6-bisphosphate (R00764, EC 2.7.1.90). Catalysed by ATP-dependent phosphofructokinase / diphosphate-dependent phosphofructokinase: IPT68_01395, IPT68_05210, IPT68_09955, IPT68_25730.
- D-Ribulose 5-phosphate <=> D-Ribitol 5-phosphate. D-Ribitol 5-phosphate + NADP+ <=> D-Ribulose 5-phosphate + NADPH + H+ (R01525, EC 1.1.1.405). Catalysed by ribitol-5-phosphate 2-dehydrogenase (NADP+) / D-ribitol-5-phosphate cytidylyltransferase: IPT68_12435.
- GTP <=> Guanosine 3'-diphosphate 5'-triphosphate. ATP + GTP <=> AMP + Guanosine 3'-diphosphate 5'-triphosphate (R00429, EC 2.7.6.5). Catalysed by GTP diphosphokinase / guanosine-3',5'-bis(diphosphate) 3'-diphosphatase: IPT68_06590, IPT68_27475.
- Guanosine 3'-diphosphate 5'-triphosphate <=> Guanosine 3',5'-bis(diphosphate). Guanosine 3'-diphosphate 5'-triphosphate + H2O <=> Guanosine 3',5'-bis(diphosphate) + Orthophosphate (R03409, EC 3.6.1.11, 3.6.1.40). Catalysed by exopolyphosphatase / guanosine-5'-triphosphate,3'-diphosphate pyrophosphatase: IPT68_15005, IPT68_20510, IPT68_33185.
- Guanosine 3',5'-bis(diphosphate) <=> GDP. Guanosine 3',5'-bis(diphosphate) + H2O <=> GDP + Diphosphate (R00336, EC 3.1.7.2). Catalysed by GTP diphosphokinase / guanosine-3',5'-bis(diphosphate) 3'-diphosphatase: IPT68_06590, IPT68_27475.
- GDP <=> GTP. GTP + Pyruvate <=> GDP + Phosphoenolpyruvate (R00430, EC 2.7.1.40). Catalysed by pyruvate kinase: pyk.
- GTP <=> 3',5'-Cyclic GMP. GTP <=> 3',5'-Cyclic GMP + Diphosphate (R00434, EC 4.6.1.1). Catalysed by adenylate cyclase: IPT68_22750.
- Guanine <=> GMP. GMP + Diphosphate <=> Guanine + 5-Phospho-alpha-D-ribose 1-diphosphate (R01229, EC 2.4.2.8). Catalysed by hypoxanthine phosphoribosyltransferase: hpt (IPT68_20270).
- Xanthine <=> Xanthosine 5'-phosphate. Xanthosine 5'-phosphate + Diphosphate <=> Xanthine + 5-Phospho-alpha-D-ribose 1-diphosphate (R02142, EC 2.4.2.8). Catalysed by hypoxanthine phosphoribosyltransferase: hpt.
- Xanthosine 5'-phosphate <=> Xanthosine. Xanthosine 5'-phosphate + H2O <=> Xanthosine + Orthophosphate (R02719, EC 3.1.3.5). Catalysed by 5'-nucleotidase: IPT68_17170; 5'-nucleotidase: IPT68_13835.
- Xanthosine <=> Xanthine. Xanthosine + Orthophosphate <=> Xanthine + alpha-D-Ribose 1-phosphate (R02297, EC 2.4.2.1). Catalysed by purine-nucleoside phosphorylase: IPT68_22685.
- dGTP <=> dGMP. dGTP + H2O <=> dGMP + Diphosphate (R01855, EC 3.6.1.-). Catalysed by XTP/dITP diphosphohydrolase: rdgB (IPT68_14070).
- dGTP <=> Deoxyguanosine. dGTP + H2O <=> Deoxyguanosine + Triphosphate (R01856, EC 3.1.5.1). Catalysed by dGTPase: IPT68_11880.
- Deoxyguanosine <=> dGMP. dGMP + H2O <=> Deoxyguanosine + Orthophosphate (R01968, EC 3.1.3.5). Catalysed by 5'-nucleotidase: IPT68_17170; 5'-nucleotidase: IPT68_13835.
- Deoxyguanosine <=> Guanine. Deoxyguanosine + Orthophosphate <=> Guanine + 2-Deoxy-D-ribose 1-phosphate (R01969, EC 2.4.2.1). Catalysed by purine-nucleoside phosphorylase: IPT68_22685.
- Tetrahydrofolate <=> 10-Formyltetrahydrofolate. 10-Formyltetrahydrofolate + H2O <=> Formate + Tetrahydrofolate (R00944, EC 3.5.1.10). Catalysed by formyltetrahydrofolate deformylase: purU (IPT68_16140).
- Folinic acid <=> 5,10-Methenyltetrahydrofolate. ATP + Folinic acid + H+ <=> ADP + Orthophosphate + 5,10-Methenyltetrahydrofolate (R02301, EC 6.3.3.2). Catalysed by 5-formyltetrahydrofolate cyclo-ligase: IPT68_15670.
- Tetrahydrofolate <=> 10-Formyltetrahydrofolate. L-Methionyl-tRNA + 10-Formyltetrahydrofolate <=> Tetrahydrofolate + N-Formylmethionyl-tRNA (R03940, EC 2.1.2.9). Catalysed by methionyl-tRNA formyltransferase: IPT68_06400.
- Tetrahydrofolate <=> 5,10-Methenyltetrahydrofolate. 5'-Phosphoribosylglycinamide + 5,10-Methenyltetrahydrofolate + H2O <=> 5'-Phosphoribosyl-N-formylglycinamide + Tetrahydrofolate (R04326, EC 2.1.2.2). Catalysed by phosphoribosylglycinamide formyltransferase 1: IPT68_22055.
- Thiosulfate <=> Sulfite. Thiosulfate + Cyanide ion <=> Sulfite + Thiocyanate (R01931, EC 2.8.1.1). Catalysed by thiosulfate/3-mercaptopyruvate sulfurtransferase: IPT68_17115, IPT68_27725.
- Adenylyl sulfate <=> P1,P4-Bis(5'-adenosyl)tetraphosphate. Adenylyl sulfate + ATP <=> Sulfate + P1,P4-Bis(5'-adenosyl)tetraphosphate (R01618, EC 2.7.7.53). Catalysed by ATP adenylyltransferase: IPT68_06675.
- AMP <=> Adenosine. ATP + Adenosine <=> ADP + AMP (R00185, EC 2.7.1.20). Catalysed by adenosine kinase: IPT68_10145.
- Adenosine <=> Adenine. Adenosine + Orthophosphate <=> Adenine + alpha-D-Ribose 1-phosphate (R01561, EC 2.4.2.1). Catalysed by purine-nucleoside phosphorylase: IPT68_22685; purine-nucleoside/S-methyl-5'-thioadenosine phosphorylase / adenosine deaminase: pgeF.
- AMP <=> Adenine. AMP + Diphosphate <=> Adenine + 5-Phospho-alpha-D-ribose 1-diphosphate (R00190, EC 2.4.2.7). Catalysed by adenine phosphoribosyltransferase: IPT68_06595.
- P1,P4-Bis(5'-adenosyl)tetraphosphate <=> ADP. ADP + ATP <=> Orthophosphate + P1,P4-Bis(5'-adenosyl)tetraphosphate (R00126, EC 2.7.7.53). Catalysed by ATP adenylyltransferase: IPT68_06675.
- ATP <=> 3',5'-Cyclic AMP. ATP <=> 3',5'-Cyclic AMP + Diphosphate (R00089, EC 4.6.1.1). Catalysed by adenylate cyclase: IPT68_22750.
- dATP <=> dADP. dATP + Pyruvate <=> dADP + Phosphoenolpyruvate (R01138, EC 2.7.1.40). Catalysed by pyruvate kinase: pyk.
- dADP <=> dAMP. ATP + dAMP <=> ADP + dADP (R01547, EC 2.7.4.3). Catalysed by adenylate kinase: IPT68_21575.
- dAMP <=> Deoxyadenosine. dAMP + H2O <=> Deoxyadenosine + Orthophosphate (R02088, EC 3.1.3.5). Catalysed by 5'-nucleotidase: IPT68_17170; 5'-nucleotidase: IPT68_13835.
- Deoxyadenosine <=> Deoxyinosine. Deoxyadenosine + H2O <=> Deoxyinosine + Ammonia (R02556, EC 3.5.4.4). Catalysed by adenosine deaminase: IPT68_03165, IPT68_21345, IPT68_22580.
- Deoxyadenosine <=> Adenine. Deoxyadenosine + Orthophosphate <=> Adenine + 2-Deoxy-D-ribose 1-phosphate (R02557, EC 2.4.2.1). Catalysed by purine-nucleoside phosphorylase: IPT68_22685.
- Methanesulfonic acid <=> Sulfite. Methanesulfonic acid + Reduced FMN + Oxygen <=> FMN + Sulfite + H2O + Formaldehyde (R10206, EC 1.14.14.34, 1.14.14.5). Catalysed by FMN reductase: IPT68_20750.
- L-Methionine <=> Methanethiol. L-Methionine + H2O <=> Methanethiol + Ammonia + 2-Oxobutanoate (R00654, EC 4.4.1.11). Catalysed by methionine-gamma-lyase: IPT68_05545.
- Cob(I)yrinate a,c diamide <=> Adenosyl cobyrinate a,c diamide. Cob(I)yrinate a,c diamide + ATP <=> Adenosyl cobyrinate a,c diamide + Triphosphate (R05220, EC 2.5.1.17). Catalysed by cob(I)alamin adenosyltransferase: IPT68_25515; cob(I)alamin adenosyltransferase: cobO.
- 1-(5'-Phosphoribosyl)-5-amino-4-imidazolecarboxamide <=> 5-Amino-4-imidazolecarboxyamide. 1-(5'-Phosphoribosyl)-5-amino-4-imidazolecarboxamide + Diphosphate <=> 5-Amino-4-imidazolecarboxyamide + 5-Phospho-alpha-D-ribose 1-diphosphate (R04378, EC 2.4.2.7). Catalysed by adenine phosphoribosyltransferase: IPT68_06595.
- Hypoxanthine <=> Adenine. Adenine + H2O <=> Hypoxanthine + Ammonia (R01244, EC 3.5.4.2). Catalysed by adenine deaminase: IPT68_12205.
- Hypoxanthine <=> Deoxyinosine. Deoxyinosine + Orthophosphate <=> Hypoxanthine + 2-Deoxy-D-ribose 1-phosphate (R02748, EC 2.4.2.1). Catalysed by purine-nucleoside phosphorylase: IPT68_22685.
- IMP <=> Hypoxanthine. IMP + Diphosphate <=> Hypoxanthine + 5-Phospho-alpha-D-ribose 1-diphosphate (R01132, EC 2.4.2.8). Catalysed by hypoxanthine phosphoribosyltransferase: hpt.
- IMP <=> GMP. IMP + Ammonia + NADP+ <=> GMP + NADPH + H+ (R01134, EC 1.7.1.7). Catalysed by GMP reductase: IPT68_06375.
- Dimethylallyl diphosphate <=> tRNA containing 6-isopentenyladenosine. Dimethylallyl diphosphate + tRNA adenine <=> Diphosphate + tRNA containing 6-isopentenyladenosine (R01122, EC 2.5.1.75). Catalysed by tRNA dimethylallyltransferase: miaA (IPT68_27460).
- 3-Methyl-2-oxobutanoic acid <=> L-Valine. L-Valine + Pyruvate <=> 3-Methyl-2-oxobutanoic acid + L-Alanine (R01215, EC 2.6.1.66). Catalysed by alanine-synthesizing transaminase: IPT68_22995, IPT68_29640.
- 3-Methyl-2-oxobutanoic acid <=> L-Valine. L-Valine + H2O + NAD+ <=> 3-Methyl-2-oxobutanoic acid + Ammonia + NADH + H+ (R01434, EC 1.4.1.23). Catalysed by valine dehydrogenase (NAD+): IPT68_17510.
- 3-Methyl-2-oxobutanoic acid <=> [Dihydrolipoyllysine-residue (2-methylpropanoyl)transferase] S-(2-methylpropanoyl)dihydrolipoyllysine. 3-Methyl-2-oxobutanoic acid + Enzyme N6-(lipoyl)lysine <=> [Dihydrolipoyllysine-residue (2-methylpropanoyl)transferase] S-(2-methylpropanoyl)dihydrolipoyllysine + CO2 (R01701, EC 1.2.4.4). Catalysed by 2-oxoisovalerate dehydrogenase E1 component subunit alpha: pdhA; 2-oxoisovalerate dehydrogenase E1 component subunit beta: IPT68_18715, IPT68_18795; 2-oxoisovalerate dehydrogenase E1 component: IPT68_01725.
- 2-Oxobutanoate <=> 2-(alpha-Hydroxypropyl)thiamine diphosphate. 2-Oxobutanoate + Thiamin diphosphate <=> 2-(alpha-Hydroxypropyl)thiamine diphosphate + CO2 (R10996, EC 1.2.4.4). Catalysed by 2-oxoisovalerate dehydrogenase E1 component subunit alpha: pdhA; 2-oxoisovalerate dehydrogenase E1 component subunit beta: IPT68_18715, IPT68_18795; 2-oxoisovalerate dehydrogenase E1 component: IPT68_01725.
- 2-(alpha-Hydroxypropyl)thiamine diphosphate <=> Enzyme N6-(S-propyldihydrolipoyl)lysine. 2-(alpha-Hydroxypropyl)thiamine diphosphate + Enzyme N6-(lipoyl)lysine <=> Enzyme N6-(S-propyldihydrolipoyl)lysine + Thiamin diphosphate (R10997, EC 1.2.4.4). Catalysed by 2-oxoisovalerate dehydrogenase E1 component subunit alpha: pdhA; 2-oxoisovalerate dehydrogenase E1 component subunit beta: IPT68_18715, IPT68_18795; 2-oxoisovalerate dehydrogenase E1 component: IPT68_01725.
- (S)-3-Methyl-2-oxopentanoic acid <=> [Dihydrolipoyllysine-residue (2-methylpropanoyl)transferase] S-(2-methylbutanoyl)dihydrolipoyllysine. (S)-3-Methyl-2-oxopentanoic acid + Enzyme N6-(lipoyl)lysine <=> [Dihydrolipoyllysine-residue (2-methylpropanoyl)transferase] S-(2-methylbutanoyl)dihydrolipoyllysine + CO2 (R04225, EC 1.2.4.4). Catalysed by 2-oxoisovalerate dehydrogenase E1 component subunit alpha: pdhA; 2-oxoisovalerate dehydrogenase E1 component subunit beta: IPT68_18715, IPT68_18795; 2-oxoisovalerate dehydrogenase E1 component: IPT68_01725.
- (S)-2-Methylbutanoyl-CoA <=> [Dihydrolipoyllysine-residue (2-methylpropanoyl)transferase] S-(2-methylbutanoyl)dihydrolipoyllysine. (S)-2-Methylbutanoyl-CoA + Enzyme N6-(dihydrolipoyl)lysine <=> CoA + [Dihydrolipoyllysine-residue (2-methylpropanoyl)transferase] S-(2-methylbutanoyl)dihydrolipoyllysine (R03174, EC 2.3.1.168). Catalysed by 2-oxoisovalerate dehydrogenase E2 component (dihydrolipoyl transacylase): IPT68_18720, IPT68_18800.
- alpha-D-Glucose <=> D-Fructose (R00878, EC 5.3.1.5). Catalysed by xylose isomerase: xylA (IPT68_04995).
- D-Fructose <=> D-Fructose 6-phosphate. ATP + D-Fructose <=> ADP + D-Fructose 6-phosphate (R00760, EC 2.7.1.4). Catalysed by fructokinase: IPT68_09045.
- D-Fructose 1-phosphate <=> Glycerone phosphate. D-Fructose 1-phosphate <=> Glycerone phosphate + D-Glyceraldehyde (R02568, EC 4.1.2.13). Catalysed by fructose-bisphosphate aldolase, class II: IPT68_04425, fbaA; fructose-bisphosphate aldolase, class I: IPT68_01405.
- D-Fructose 1-phosphate <=> D-Fructose 1,6-bisphosphate. ATP + D-Fructose 1-phosphate <=> ADP + D-Fructose 1,6-bisphosphate (R13203, EC 2.7.1.56). Catalysed by 1-phosphofructokinase: pfkB (IPT68_15740).
- D-Fructose <=> D-Fructose 1-phosphate. Protein N(pi)-phospho-L-histidine + D-Fructose <=> Protein histidine + D-Fructose 1-phosphate (R03232, EC 2.7.1.202). Catalysed by fructose PTS system EIIBC or EIIC component: IPT68_15735.
- alpha-D-Glucose <=> beta-D-Glucose (R01602, EC 5.1.3.3). Catalysed by aldose 1-epimerase: IPT68_11465, IPT68_11590, IPT68_19515.
- beta-D-Glucose <=> beta-D-Glucose 6-phosphate. ATP + beta-D-Glucose <=> ADP + beta-D-Glucose 6-phosphate (R01600, EC 2.7.1.2). Catalysed by glucokinase: IPT68_04535, IPT68_09990, IPT68_16555, IPT68_29870.
- beta-D-Glucose <=> beta-D-Glucose 6-phosphate. Polyphosphate + beta-D-Glucose <=> Polyphosphate + beta-D-Glucose 6-phosphate (R02187, EC 2.7.1.63). Catalysed by polyphosphate glucokinase: IPT68_23300.
- alpha-D-Glucose 6-phosphate <=> alpha-D-Glucose. Protein N(pi)-phospho-L-histidine + D-Glucose <=> Protein histidine + alpha-D-Glucose 6-phosphate (R02738, EC 2.7.1.199). Catalysed by sugar PTS system EIIA component: IPT68_06020.
- CTP <=> CMP. CTP + H2O <=> CMP + Diphosphate (R00515, EC 3.6.1.-). Catalysed by nucleoside triphosphate pyrophosphatase: maf (IPT68_22720).
- CMP <=> Cytidine. CMP + H2O <=> Cytidine + Orthophosphate (R00511, EC 3.1.3.5). Catalysed by 5'-nucleotidase: IPT68_17170; 5'-nucleotidase: IPT68_13835.
- Cytidine <=> Uridine. Cytidine + H2O <=> Uridine + Ammonia (R01878, EC 3.5.4.5). Catalysed by cytidine deaminase: IPT68_01255, IPT68_22520.
- Uracil <=> Cytosine. Cytosine + H2O <=> Uracil + Ammonia (R00974, EC 3.5.4.1). Catalysed by cytosine/creatinine deaminase: IPT68_21310.
- Uracil <=> Pseudouridine 5'-phosphate. Uracil + D-Ribose 5-phosphate <=> Pseudouridine 5'-phosphate + H2O (R01055, EC 4.2.1.70). Catalysed by pseudouridylate synthase: IPT68_09125.
- CMP <=> Cytidine. ATP + Cytidine <=> ADP + CMP (R00513, EC 2.7.1.48). Catalysed by uridine kinase: IPT68_22620.
- CMP <=> Cytidine. UTP + Cytidine <=> UDP + CMP (R00516). Catalysed by uridine kinase: IPT68_22620.
- CMP <=> Cytidine. GTP + Cytidine <=> GDP + CMP (R00517, EC 2.7.1.48). Catalysed by uridine kinase: IPT68_22620.
- CMP <=> Cytidine. dATP + Cytidine <=> dADP + CMP (R01548). Catalysed by uridine kinase: IPT68_22620.
- CMP <=> Cytidine. dGTP + Cytidine <=> dGDP + CMP (R02091). Catalysed by uridine kinase: IPT68_22620.
- CMP <=> Cytidine. dCTP + Cytidine <=> dCDP + CMP (R02371). Catalysed by uridine kinase: IPT68_22620.
- CMP <=> Cytidine. dUTP + Cytidine <=> dUDP + CMP (R02372). Catalysed by uridine kinase: IPT68_22620.
- CDP <=> CMP. ATP + CMP <=> ADP + CDP (R00512, EC 2.7.4.25). Catalysed by CMP/dCMP kinase: IPT68_07975.
- dCTP <=> dUTP. dCTP + H2O <=> dUTP + Ammonia (R02325, EC 3.5.4.13). Catalysed by dCTP deaminase: IPT68_19285.
- dUDP <=> dUMP. ATP + dUMP <=> ADP + dUDP (R02098, EC 2.7.4.9). Catalysed by dTMP kinase: IPT68_10940, IPT68_20045, IPT68_25200.
- D-Proline <=> 1-Pyrroline-2-carboxylate. D-Proline + Oxygen <=> 1-Pyrroline-2-carboxylate + Hydrogen peroxide (R02894, EC 1.4.3.3). Catalysed by D-amino-acid oxidase: IPT68_31595.
- Cadaverine <=> 5-Aminopentanal. Cadaverine + H2O + Oxygen <=> 5-Aminopentanal + Ammonia + Hydrogen peroxide (R06740, EC 1.4.3.21). Catalysed by primary-amine oxidase: IPT68_28615.
- L-Serine <=> Dehydroalanine. L-Serine <=> Dehydroalanine + H2O (R00590, EC 4.3.1.17). Catalysed by L-serine dehydratase: IPT68_25935.
- L-Serine <=> L-Cysteine. L-Serine + Hydrogen sulfide <=> L-Cysteine + H2O (R00891, EC 4.2.1.22). Catalysed by cystathionine beta-synthase: IPT68_14930.
- L-Serine <=> 5,10-Methylenetetrahydromethanopterin. L-Serine + 5,6,7,8-Tetrahydromethanopterin <=> 5,10-Methylenetetrahydromethanopterin + Glycine + H2O (R09099, EC 2.1.2.1). Catalysed by glycine hydroxymethyltransferase: IPT68_22145, IPT68_25435, IPT68_25940.
- D-Glycerate <=> 2-Hydroxy-3-oxopropanoate. D-Glycerate + NAD+ <=> 2-Hydroxy-3-oxopropanoate + NADH + H+ (R01745, EC 1.1.1.60). Catalysed by 2-hydroxy-3-oxopropionate reductase: IPT68_29570.
- D-Glycerate <=> 2-Hydroxy-3-oxopropanoate. D-Glycerate + NADP+ <=> 2-Hydroxy-3-oxopropanoate + NADPH + H+ (R01747, EC 1.1.1.60). Catalysed by 2-hydroxy-3-oxopropionate reductase: IPT68_29570.
- Chitin <=> N-Acetyl-D-glucosamine. Chitin + H2O <=> N-Acetyl-D-glucosamine + Chitin (R01206, EC 3.2.1.14). Catalysed by chitinase: IPT68_06235, IPT68_25495.
- Chitin <=> Chitobiose. Chitin + H2O <=> Chitobiose + Chitin (R02334, EC 3.2.1.14). Catalysed by chitinase: IPT68_06235, IPT68_25495.
- Chitobiose <=> N-Acetyl-D-glucosamine. Chitobiose + H2O <=> 2 N-Acetyl-D-glucosamine (R00022, EC 3.2.1.52). Catalysed by beta-N-acetylhexosaminidase: IPT68_13435, IPT68_24155; hexosaminidase: IPT68_13620, IPT68_14280, IPT68_22290.
- Uroporphyrinogen I <=> Coproporphyrinogen I. Uroporphyrinogen I <=> Coproporphyrinogen I + 4 CO2 (R04972, EC 4.1.1.37). Catalysed by uroporphyrinogen decarboxylase: hemE.
- Protoporphyrin <=> Magnesium protoporphyrin. ATP + Protoporphyrin + Magnesium cation + H2O <=> ADP + Orthophosphate + Magnesium protoporphyrin + 2 H+ (R03877, EC 6.6.1.1). Catalysed by magnesium chelatase subunit D: IPT68_08530.
- Heme <=> Heme O. Heme + H2O + trans,trans-Farnesyl diphosphate <=> Heme O + Diphosphate (R07411, EC 2.5.1.141). Catalysed by heme o synthase: IPT68_08905.
- Heme O <=> Heme A. Heme O + H2O + 2 Acceptor <=> Heme A + 2 Reduced acceptor (R07412, EC 1.17.99.9). Catalysed by heme a synthase: IPT68_08885.
- Heme <=> Biliverdin. Heme + 6 Reduced ferredoxin + 3 Oxygen + 6 H+ <=> Biliverdin + Fe2+ + CO + 6 Oxidized ferredoxin + 3 H2O (R11579, EC 1.14.15.20). Catalysed by heme oxygenase (biliverdin-producing, ferredoxin): IPT68_10725.
- Hydroxyproline <=> L-1-Pyrroline-3-hydroxy-5-carboxylate. Hydroxyproline + NAD+ <=> L-1-Pyrroline-3-hydroxy-5-carboxylate + NADH + H+ (R03291, EC 1.5.1.2). Catalysed by pyrroline-5-carboxylate reductase: proC.
- Hydroxyproline <=> L-1-Pyrroline-3-hydroxy-5-carboxylate. Hydroxyproline + NADP+ <=> L-1-Pyrroline-3-hydroxy-5-carboxylate + NADPH + H+ (R03293, EC 1.5.1.2). Catalysed by pyrroline-5-carboxylate reductase: proC.
- L-Proline <=> D-Proline (R01255, EC 5.1.1.4). Catalysed by proline racemase: IPT68_28435.
- UMP <=> UTP. UTP + H2O <=> UMP + Diphosphate (R00662, EC 3.6.1.-). Catalysed by nucleoside triphosphate pyrophosphatase: maf.
- UMP <=> Uridine. UMP + H2O <=> Uridine + Orthophosphate (R00963, EC 3.1.3.5). Catalysed by 5'-nucleotidase: IPT68_17170; 5'-nucleotidase: IPT68_13835.
- UMP <=> Uracil. UMP + Diphosphate <=> Uracil + 5-Phospho-alpha-D-ribose 1-diphosphate (R00966, EC 2.4.2.9). Catalysed by uracil phosphoribosyltransferase: upp (IPT68_17730); pyrimidine operon attenuation protein / uracil phosphoribosyltransferase: pyrR (IPT68_06475).
- UMP <=> Uridine. UTP + Uridine <=> UDP + UMP (R00967). Catalysed by uridine kinase: IPT68_22620.
- UMP <=> Uridine. GTP + Uridine <=> GDP + UMP (R00968, EC 2.7.1.48). Catalysed by uridine kinase: IPT68_22620.
- UMP <=> Uridine. ITP + Uridine <=> IDP + UMP (R00970). Catalysed by uridine kinase: IPT68_22620.
- UMP <=> Uridine. dGTP + Uridine <=> dGDP + UMP (R01880). Catalysed by uridine kinase: IPT68_22620.
- UMP <=> Uridine. dTTP + Uridine <=> dTDP + UMP (R02097). Catalysed by uridine kinase: IPT68_22620.
- UMP <=> Uridine. dCTP + Uridine <=> dCDP + UMP (R02327). Catalysed by uridine kinase: IPT68_22620.
- UMP <=> Uridine. dUTP + Uridine <=> dUDP + UMP (R02332). Catalysed by uridine kinase: IPT68_22620.
- Thiamin diphosphate <=> Thiamin monophosphate. Thiamin diphosphate + H2O <=> Thiamin monophosphate + Orthophosphate (R00615, EC 3.6.1.-). Catalysed by ribosome biogenesis GTPase / thiamine phosphate phosphatase: rsgA.
- Thiamin diphosphate <=> Thiamin triphosphate. Thiamin diphosphate + ADP <=> Thiamin triphosphate + AMP (R11319, EC 2.7.4.3). Catalysed by adenylate kinase: IPT68_21575.
- 1-Phosphatidyl-D-myo-inositol <=> Inositol 1-phosphate. 1-Phosphatidyl-D-myo-inositol + H2O <=> Inositol 1-phosphate + 1,2-Diacyl-sn-glycerol (R03332, EC 3.1.4.3). Catalysed by phospholipase C: IPT68_31340.
- Inositol 1-phosphate <=> myo-Inositol. Inositol 1-phosphate + H2O <=> myo-Inositol + Orthophosphate (R01185, EC 3.1.3.25). Catalysed by myo-inositol-1(or 4)-monophosphatase: IPT68_27755.
- myo-Inositol <=> 2,4,6/3,5-Pentahydroxycyclohexanone. myo-Inositol + NAD+ <=> 2,4,6/3,5-Pentahydroxycyclohexanone + NADH + H+ (R01183, EC 1.1.1.18). Catalysed by myo-inositol 2-dehydrogenase / D-chiro-inositol 1-dehydrogenase: IPT68_03285, IPT68_29845, IPT68_32085.
- 2,4,6/3,5-Pentahydroxycyclohexanone <=> 3D-3,5/4-Trihydroxycyclohexane-1,2-dione. 2,4,6/3,5-Pentahydroxycyclohexanone <=> 3D-3,5/4-Trihydroxycyclohexane-1,2-dione + H2O (R02782, EC 4.2.1.44). Catalysed by inosose dehydratase: IPT68_32065.
- 3D-3,5/4-Trihydroxycyclohexane-1,2-dione <=> 5-Deoxy-D-glucuronate. 3D-3,5/4-Trihydroxycyclohexane-1,2-dione + H2O <=> 5-Deoxy-D-glucuronate (R08603, EC 3.7.1.22). Catalysed by 3D-(3,5/4)-trihydroxycyclohexane-1,2-dione acylhydrolase (decyclizing): iolD (IPT68_13280).
- 5-Deoxy-D-glucuronate <=> 2-Deoxy-5-keto-D-gluconic acid (R08503, EC 5.3.1.30). Catalysed by 5-deoxy-glucuronate isomerase: iolB (IPT68_13285).
- 1-Phosphatidyl-D-myo-inositol <=> Phosphatidyl-myo-inositol monomannoside. GDP-D-mannose + 1-Phosphatidyl-D-myo-inositol <=> GDP + Phosphatidyl-myo-inositol monomannoside (R12038, EC 2.4.1.345). Catalysed by phosphatidyl-myo-inositol alpha-mannosyltransferase: IPT68_06650.
- Phosphatidyl-myo-inositol monomannoside <=> Triacylated phosphatidyl-myo-inositol monomannoside. Acyl-CoA + Phosphatidyl-myo-inositol monomannoside <=> CoA + Triacylated phosphatidyl-myo-inositol monomannoside (R12039, EC 2.3.1.265). Catalysed by phosphatidylinositol dimannoside acyltransferase: IPT68_06655.
- Triacylated phosphatidyl-myo-inositol monomannoside <=> Triacylated phosphatidyl-myo-inositol dimannoside. GDP-D-mannose + Triacylated phosphatidyl-myo-inositol monomannoside <=> GDP + Triacylated phosphatidyl-myo-inositol dimannoside (R12041, EC 2.4.1.346). Catalysed by phosphatidyl-myo-inositol dimannoside synthase: IPT68_10020.
- Phosphatidyl-myo-inositol monomannoside <=> Phosphatidyl-myo-inositol dimannoside. GDP-D-mannose + Phosphatidyl-myo-inositol monomannoside <=> GDP + Phosphatidyl-myo-inositol dimannoside (R12040, EC 2.4.1.346). Catalysed by phosphatidyl-myo-inositol dimannoside synthase: IPT68_10020.
- Phosphatidyl-myo-inositol dimannoside <=> Triacylated phosphatidyl-myo-inositol dimannoside. Acyl-CoA + Phosphatidyl-myo-inositol dimannoside <=> CoA + Triacylated phosphatidyl-myo-inositol dimannoside (R12042, EC 2.3.1.265). Catalysed by phosphatidylinositol dimannoside acyltransferase: IPT68_06655.
- Menaquinone <=> Menaquinol. Menaquinone + H+ + NADH <=> Menaquinol + NAD+ (R02964, EC 1.6.5.2). Catalysed by NAD(P)H dehydrogenase (quinone): wrbA (IPT68_01050), IPT68_30985; NAD(P)H dehydrogenase (quinone): IPT68_21180.
- 4-Hydroxybenzoate <=> 3,4-Dihydroxybenzoate. 4-Hydroxybenzoate + Oxygen + NADPH + H+ <=> 3,4-Dihydroxybenzoate + NADP+ + H2O (R01298, EC 1.14.13.2). Catalysed by p-hydroxybenzoate 3-monooxygenase: IPT68_05605, IPT68_14970.
- 2-Polyprenyl-6-methoxy-1,4-benzoquinone <=> 2-Polyprenyl-3-methyl-6-methoxy-1,4-benzoquinone. 2-Polyprenyl-6-methoxy-1,4-benzoquinone + S-Adenosyl-L-methionine <=> 2-Polyprenyl-3-methyl-6-methoxy-1,4-benzoquinone + S-Adenosyl-L-homocysteine (R08774). Catalysed by demethylmenaquinone methyltransferase / 2-methoxy-6-polyprenyl-1,4-benzoquinol methylase: IPT68_20970.
- Links Ubiquinol and Ubiquinone. 2 Ubiquinol + Oxygen + 4 H+ <=> 2 Ubiquinone + 2 H2O + 4 H+ (R11325, EC 7.1.1.7). Catalysed by cytochrome bd ubiquinol oxidase subunit I: IPT68_18125; cytochrome bd ubiquinol oxidase subunit II: cydB (IPT68_18120).
- L-Homocysteine <=> L-Methionine. S-Methyl-L-methionine + L-Homocysteine <=> 2 L-Methionine (R11063, EC 2.1.1.10). Catalysed by homocysteine S-methyltransferase: mmuM (IPT68_28790).
- meso-2,6-Diaminoheptanedioate <=> UDP-N-acetylmuramoyl-L-alanyl-gamma-D-glutamyl-meso-2,6-diaminopimelate. ATP + UDP-N-acetylmuramoyl-L-alanyl-D-glutamate + meso-2,6-Diaminoheptanedioate <=> ADP + Orthophosphate + UDP-N-acetylmuramoyl-L-alanyl-gamma-D-glutamyl-meso-2,6-diaminopimelate (R02788, EC 6.3.2.13). Catalysed by UDP-N-acetylmuramoyl-L-alanyl-D-glutamate--2,6-diaminopimelate ligase: IPT68_09790.
- UDP-N-acetylmuramoyl-L-alanyl-gamma-D-glutamyl-meso-2,6-diaminopimelate <=> UDP-N-acetylmuramoyl-L-alanyl-D-glutamyl-6-carboxy-L-lysyl-D-alanyl-D-alanine. ATP + UDP-N-acetylmuramoyl-L-alanyl-gamma-D-glutamyl-meso-2,6-diaminopimelate + D-Alanyl-D-alanine <=> ADP + Orthophosphate + UDP-N-acetylmuramoyl-L-alanyl-D-glutamyl-6-carboxy-L-lysyl-D-alanyl-D-alanine (R04617, EC 6.3.2.10). Catalysed by UDP-N-acetylmuramoyl-tripeptide--D-alanyl-D-alanine ligase: IPT68_09785.
- UDP-N-acetylmuramoyl-L-alanyl-D-glutamyl-6-carboxy-L-lysyl-D-alanyl-D-alanine <=> Undecaprenyl-diphospho-N-acetylmuramoyl-L-alanyl-D-glutamyl-meso-2,6-diaminopimeloyl-D-alanyl-D-alanine. UDP-N-acetylmuramoyl-L-alanyl-D-glutamyl-6-carboxy-L-lysyl-D-alanyl-D-alanine + di-trans,poly-cis-Undecaprenyl phosphate <=> UMP + Undecaprenyl-diphospho-N-acetylmuramoyl-L-alanyl-D-glutamyl-meso-2,6-diaminopimeloyl-D-alanyl-D-alanine (R05630, EC 2.7.8.13). Catalysed by phospho-N-acetylmuramoyl-pentapeptide-transferase: IPT68_09780.
- Undecaprenyl-diphospho-N-acetylmuramoyl-L-alanyl-D-glutamyl-meso-2,6-diaminopimeloyl-D-alanyl-D-alanine <=> Undecaprenyl-diphospho-N-acetylmuramoyl-(N-acetylglucosamine)-L-alanyl-D-glutamyl-meso-2,6-diaminopimeloyl-D-alanyl-D-alanine. Undecaprenyl-diphospho-N-acetylmuramoyl-L-alanyl-D-glutamyl-meso-2,6-diaminopimeloyl-D-alanyl-D-alanine + UDP-N-acetyl-alpha-D-glucosamine <=> Undecaprenyl-diphospho-N-acetylmuramoyl-(N-acetylglucosamine)-L-alanyl-D-glutamyl-meso-2,6-diaminopimeloyl-D-alanyl-D-alanine + UDP (R05032, EC 2.4.1.227). Catalysed by UDP-N-acetylglucosamine--N-acetylmuramyl-(pentapeptide) pyrophosphoryl-undecaprenol N-acetylglucosamine transferase: murG (IPT68_09765).
- Sucrose <=> D-Glucose + D-Fructose. Sucrose + H2O <=> D-Fructose + D-Glucose (R00801, EC 3.2.1.20). Catalysed by alpha-glucosidase: IPT68_06040, IPT68_08950, IPT68_10530, IPT68_19155.
- alpha,alpha-Trehalose <=> D-Glucose. alpha,alpha-Trehalose + Orthophosphate <=> D-Glucose + beta-D-Glucose 1-phosphate (R02727, EC 2.4.1.64). Catalysed by alpha,alpha-trehalose phosphorylase: IPT68_02570, IPT68_33410.
- UDP-glucose <=> alpha,alpha'-Trehalose 6-phosphate. UDP-glucose + alpha-D-Glucose 6-phosphate <=> UDP + alpha,alpha'-Trehalose 6-phosphate (R02737, EC 2.4.1.15). Catalysed by trehalose 6-phosphate synthase: IPT68_16535.
- alpha,alpha'-Trehalose 6-phosphate <=> alpha,alpha-Trehalose. alpha,alpha'-Trehalose 6-phosphate + H2O <=> alpha,alpha-Trehalose + Orthophosphate (R02778, EC 3.1.3.12). Catalysed by trehalose 6-phosphate phosphatase: otsB (IPT68_16540).
- Cellulose <=> Cellobiose. Cellulose + H2O <=> Cellulose + Cellobiose (R02886, EC 3.2.1.91). Catalysed by cellulose 1,4-beta-cellobiosidase: IPT68_29540.
- Cellobiose <=> D-Glucose. Cellobiose + H2O <=> 2 D-Glucose (R00306, EC 3.2.1.21). Catalysed by beta-glucosidase: IPT68_11470; beta-glucosidase: IPT68_00985, IPT68_12145, IPT68_13700, IPT68_31035.
